One subsystem of Path2Models BMID000000140461, a genome-scale metabolic model of Kangiella koreensis (strain DSM 16069 / KCTC 12182 / SW-125): 14 reactions and 20 genes.
The model assigns no subsystems; reactions are grouped by the KEGG pathway of their KEGG reaction, so a group may be only a fragment of its pathway. Arrows are two-way because the pipeline did not curate directions.

reaction | equation | compartment | EC | gene rule | PMID
UDP-N-acetylmuramoyl-L-alanyl-D-glutamyl-meso-2,6-diaminoheptanedioate:D-alanyl-D-alanine ligase(ADP-forming) | H(+) + UDP-N-acetylmuramoyl-L-alanyl-D-glutamyl-6-carboxy-L-lysyl-D-alanyl-D-alanine + ADP + phosphate <-> UDP-N-acetylmuramoyl-L-alanyl-D-gamma-glutamyl-meso-2,6-diaminoheptanedioate(4-) + ATP + D-alanyl-D-alanine | intracellular | 6.3.2.10, 6.3.2.15 | Kkor_0685 or MetaCyc_GHCO_700_MONOMER | -
D-alanine:D-alanine ligase (ADP-forming) | H(+) + D-alanyl-D-alanine + ADP + phosphate <-> 2 D-alanine zwitterion + ATP | intracellular | 6.3.2.4 | Kkor_0691 or MetaCyc_GHCO_706_MONOMER | -
UDP-N-acetylmuramoyl-L-alanyl-D-glutamyl-L-lysine:alanyl-D-alanine ligase (ADP-forming) | H(+) + ADP + UDP-N-acetyl-alpha-D-muramoyl-L-alanyl-gamma-D-glutamyl-L-lysyl-D-alanyl-D-alanine + phosphate <-> ATP + D-alanyl-D-alanine + UDP-N-acetylmuramoyl-L-alanyl-D-gamma-glutamyl-L-lysine(3-) | intracellular | 6.3.2.10 | Kkor_0685 | -
UDP-N-acetylmuramoyl-L-alanyl-D-glutamate:(L)-meso-2,6-diaminoheptanedioate gamma-ligase (ADP-forming) | H(+) + UDP-N-acetylmuramoyl-L-alanyl-D-gamma-glutamyl-meso-2,6-diaminoheptanedioate(4-) + ADP + phosphate <-> ATP + meso-2,6-diaminopimelic acid dizwitterion + UDP-N-acetylmuramoyl-L-alanyl-D-glutamate(4-) | intracellular | 6.3.2.13 | Kkor_0684 or MetaCyc_GHCO_699_MONOMER | -
UDP-N-acetylmuramoyl-L-alanine:D-glutamate ligase(ADP-forming) | H(+) + ADP + phosphate + UDP-N-acetylmuramoyl-L-alanyl-D-glutamate(4-) <-> UDP-N-acetylmuramoyl-L-alaninate(3-) + ATP + D-glutamate | intracellular | 6.3.2.9 | Kkor_0687 or MetaCyc_GHCO_702_MONOMER | -
UDP-N-acetylmuramate:L-alanine ligase (ADP-forming) | H(+) + UDP-N-acetylmuramoyl-L-alaninate(3-) + ADP + phosphate <-> ATP + L-alanine zwitterion + UDP-N-acetyl-alpha-D-muramate | intracellular | 6.3.2.8 | Kkor_0690 or MetaCyc_GHCO_705_MONOMER | -
UDP-N-acetylmuramate:NADP+ oxidoreductase | H(+) + NADH(2-) + UDP-N-acetyl-3-O-(1-carboxylatovinyl)-alpha-D-glucosamine <-> UDP-N-acetyl-alpha-D-muramate + NAD(+) | intracellular | 1.1.1.158 | Kkor_0420 | -
UDP-N-acetylmuramate:NADP+ oxidoreductase | H(+) + UDP-N-acetyl-3-O-(1-carboxylatovinyl)-alpha-D-glucosamine + NADPH <-> NADP(+) + UDP-N-acetyl-alpha-D-muramate | intracellular | 1.1.1.158 | Kkor_0420 or MetaCyc_GHCO_427_MONOMER | -
undecaprenyl-diphosphate phosphohydrolase | H2O + Undecaprenyl diphosphate <-> H(+) + ditrans,octacis-undecaprenyl phosphate + phosphate | intracellular | 3.6.1.27 | Kkor_2161 or MetaCyc_GHCO_2209_MONOMER | -
UDPMurAc(oyl-L-Ala-D-gamma-Glu-L-Lys-D-Ala-D-Ala):undecaprenyl-phosphate phospho-N-acetylmuramoyl-pentapeptide-transferase | undecaprenyldiphosphonato-N-acetylmuramoyl-L-alanyl-D-gamma-glutamyl-L-lysyl-D-alanyl-D-alanine + UMP(2-) <-> UDP-N-acetyl-alpha-D-muramoyl-L-alanyl-gamma-D-glutamyl-L-lysyl-D-alanyl-D-alanine + ditrans,octacis-undecaprenyl phosphate | intracellular | 2.7.8.13 | Kkor_0686 | -
UDP-N-acetylmuramoyl-L-alanyl-gamma-D-glutamyl-meso-2,6-diaminopimeloyl-D-alanyl-D-alanine:undecaprenyl-phosphate phospho-N-acetylmuramoyl-pentapeptide-transferase | UDP-N-acetylmuramoyl-L-alanyl-D-glutamyl-6-carboxy-L-lysyl-D-alanyl-D-alanine + ditrans,octacis-undecaprenyl phosphate <-> N-acetylmuramoyl-L-alanyl-D-glutamyl-meso-2,6-diaminopimelyl-D-alanyl-D-alanine-diphosphoundecaprenol + UMP(2-) | intracellular | 2.7.8.13 | Kkor_0686 or MetaCyc_GHCO_701_MONOMER | -
UDP-N-acetyl-D-glucosamine:undecaprenyl-diphospho-N-acetylmuramoyl-L-alanyl-gamma-D-glutamyl-meso-2,6-diaminopimeloyl-D-alanyl-D-alanine 4-beta-N-acetylglucosaminlytransferase | H(+) + N-acetylmuramoyl-L-alanyl-D-glutamyl-meso-2,6-diaminopimelyl-D-alanyl-D-alanine-diphosphoundecaprenyl-N-acetylglucosamine + UDP <-> N-acetylmuramoyl-L-alanyl-D-glutamyl-meso-2,6-diaminopimelyl-D-alanyl-D-alanine-diphosphoundecaprenol + UDP-N-acetyl-alpha-D-glucosamine(2-) | intracellular | 2.4.1.227 | Kkor_0689 or MetaCyc_GHCO_704_MONOMER | -
Phosphoenolpyruvate:UDP-N-acetyl-D-glucosamine 1-carboxyvinyl-transferase | UDP-N-acetyl-alpha-D-glucosamine(2-) + phosphoenolpyruvate <-> UDP-N-acetyl-3-O-(1-carboxylatovinyl)-alpha-D-glucosamine + phosphate | intracellular | 2.5.1.7 | Kkor_0656 or MetaCyc_GHCO_670_MONOMER | -
UDP-N-acetyl-D-glucosamine:N-acetyl-alpha-D-muramyl(oyl-L-Ala-gamma-D-Glu-L-Lys-D-Ala-D-Ala)-diphosphoundecaprenol 4-beta-N-acetylglucosaminlytransferase | H(+) + undecaprenyldiphosphonato-N-acetyl-(N-acetylglucosaminyl)muramoyl-L-alanyl-gamma-D-glutamyl-L-lysyl-D-alanyl-D-alanine + UDP <-> undecaprenyldiphosphonato-N-acetylmuramoyl-L-alanyl-D-gamma-glutamyl-L-lysyl-D-alanyl-D-alanine + UDP-N-acetyl-alpha-D-glucosamine(2-) | intracellular | 2.4.1.227 | Kkor_0689 or MetaCyc_GHCO_704_MONOMER | -

Subsystem: Peptidoglycan biosynthesis